Oxidative Phosphorylation in an organism or community that the file does not name
Subsystem of C3M10 (sirno/niche_expansion_data), a genome-scale metabolic model of an organism or community that the file does not name. It holds 36 reactions and 45 genes.
The model file names no subsystems; reactions are grouped by the subsystem or pathway that their identifiers have in BiGG, VMH, KEGG or MetaCyc, so a group may be only a fragment of its pathway.

1. ATP synthase (four protons for one ATP) (periplasm) (ATPS4rpp), EC 3.6.3.14
   ADP [cytosol] + Phosphate [cytosol] + 4 H+ [periplasm] → ATP [cytosol] + 3 H+ [cytosol] + H2O [cytosol]
   Genes: SEED_fig_6666666_304727_peg_217 or SEED_fig_6666666_304727_peg_218 or (SEED_fig_6666666_304727_peg_217 and SEED_fig_6666666_304727_peg_218)

2. Glycerol-3-phosphate dehydrogenase (ubiquinone-8) (G3PD5)
   Glycerol 3-phosphate + Ubiquinone-8 → Dihydroxyacetone phosphate + Ubiquinol-8  (cytosol)
   Genes: SEED_fig_6666666_304727_peg_459

3. Glucose dehydrogenase (ubiquinone-8 as acceptor) (periplasm) (GLCDpp)
   Ubiquinone-8 [cytosol] + D-Glucose [periplasm] + H2O [periplasm] → Ubiquinol-8 [cytosol] + D-Gluconate [periplasm] + H+ [periplasm]
   Genes: SEED_fig_6666666_304727_peg_2516

4. L-Lactate dehydrogenase (ubiquinone) (L_LACD2), EC 1.1.2.3
   L-Lactate + Ubiquinone-8 → Pyruvate + Ubiquinol-8  (cytosol)
   Genes: SEED_fig_6666666_304727_peg_1570 or SEED_fig_6666666_304727_peg_3230

5. NADH dehydrogenase (ubiquinone-8 & 3 protons) (NADH16), EC 1.6.5.3
   4 H+ [cytosol] + Nicotinamide adenine dinucleotide - reduced [cytosol] + Ubiquinone-8 [cytosol] → Nicotinamide adenine dinucleotide [cytosol] + Ubiquinol-8 [cytosol] + 3 H+ [extracellular space]
   Genes: SEED_fig_6666666_304727_peg_1932 and SEED_fig_6666666_304727_peg_1935

6. NADH dehydrogenase (ubiquinone-8 & 3 protons) (periplasm) (NADH16pp), EC 1.6.5.3
   4 H+ [cytosol] + Nicotinamide adenine dinucleotide - reduced [cytosol] + Ubiquinone-8 [cytosol] → Nicotinamide adenine dinucleotide [cytosol] + Ubiquinol-8 [cytosol] + 3 H+ [periplasm]
   Genes: SEED_fig_6666666_304727_peg_1932 and SEED_fig_6666666_304727_peg_1935

7. NADH2r
   H+ + Nicotinamide adenine dinucleotide - reduced + Ubiquinone → Nicotinamide adenine dinucleotide + Ubiquinol  (cytosol)
   Genes: SEED_fig_6666666_304727_peg_1932 and SEED_fig_6666666_304727_peg_1937

8. NADH dehydrogenase (ubiquinone-8 ) (NADH5)
   H+ + Nicotinamide adenine dinucleotide - reduced + Ubiquinone-8 → Nicotinamide adenine dinucleotide + Ubiquinol-8  (cytosol)
   Genes: SEED_fig_6666666_304727_peg_3264 or SEED_fig_6666666_304727_peg_839 or (SEED_fig_6666666_304727_peg_1932 and SEED_fig_6666666_304727_peg_1937)

9. NADPH Quinone Reductase (Ubiquinone-8) (NADPHQR2)
   H+ + Nicotinamide adenine dinucleotide phosphate - reduced + Ubiquinone-8 → Nicotinamide adenine dinucleotide phosphate + Ubiquinol-8  (cytosol)
   Genes: SEED_fig_6666666_304727_peg_3043

10. NAD transhydrogenase (NADTRHD), EC 1.6.1.3
   Nicotinamide adenine dinucleotide + Nicotinamide adenine dinucleotide phosphate - reduced → Nicotinamide adenine dinucleotide - reduced + Nicotinamide adenine dinucleotide phosphate  (cytosol)
   Genes: SEED_fig_6666666_304727_peg_1775 or (SEED_fig_6666666_304727_peg_1887 and SEED_fig_6666666_304727_peg_1888)

11. Nitrate reductase (Ubiquinol-8) (NO3R1)
   2 H+ [cytosol] + Nitrate [cytosol] + Ubiquinol-8 [cytosol] → H2O [cytosol] + Nitrite [cytosol] + Ubiquinone-8 [cytosol] + 2 H+ [extracellular space]
   Genes: SEED_fig_6666666_304727_peg_3209 and SEED_fig_6666666_304727_peg_3210 and SEED_fig_6666666_304727_peg_3211 and SEED_fig_6666666_304727_peg_3212

12. Nitrite Reductase (NADH) (NTRIR2x), EC 1.7.1.4
   5 H+ + 3 Nicotinamide adenine dinucleotide - reduced + Nitrite → 2 H2O + 3 Nicotinamide adenine dinucleotide + Ammonium  (cytosol)
   Genes: SEED_fig_6666666_304727_peg_4683 and SEED_fig_6666666_304727_peg_4684

13. Nitrate reductase (Ubiquinol-8) (periplasm) (NO3R1pp)
   2 H+ [cytosol] + Nitrate [cytosol] + Ubiquinol-8 [cytosol] → H2O [cytosol] + Nitrite [cytosol] + Ubiquinone-8 [cytosol] + 2 H+ [periplasm]
   Genes: (SEED_fig_6666666_304727_peg_3209 and SEED_fig_6666666_304727_peg_3210 and SEED_fig_6666666_304727_peg_3212) or (SEED_fig_6666666_304727_peg_3210 and SEED_fig_6666666_304727_peg_3211 and SEED_fig_6666666_304727_peg_3212) or (SEED_fig_6666666_304727_peg_3209 and SEED_fig_6666666_304727_peg_3210 and SEED_fig_6666666_304727_peg_3211 and SEED_fig_6666666_304727_peg_3212)

14. QRr
   H+ + Nicotinamide adenine dinucleotide phosphate - reduced + Ubiquinone → Nicotinamide adenine dinucleotide phosphate + Ubiquinol  (cytosol)
   Genes: SEED_fig_6666666_304727_peg_945

15. Succinate dehydrogenase (irreversible) (SUCDi)
   Ubiquinone-8 + Succinate → Fumarate + Ubiquinol-8  (cytosol)
   Genes: SEED_fig_6666666_304727_peg_3639

16. NAD(P) transhydrogenase (THD2), EC 1.6.1.1
   Nicotinamide adenine dinucleotide - reduced [cytosol] + Nicotinamide adenine dinucleotide phosphate [cytosol] + 2 H+ [extracellular space] → 2 H+ [cytosol] + Nicotinamide adenine dinucleotide [cytosol] + Nicotinamide adenine dinucleotide phosphate - reduced [cytosol]
   Genes: SEED_fig_6666666_304727_peg_1887 and SEED_fig_6666666_304727_peg_1888

17. NAD(P) transhydrogenase (periplasm) (THD2pp), EC 1.6.1.1
   Nicotinamide adenine dinucleotide - reduced [cytosol] + Nicotinamide adenine dinucleotide phosphate [cytosol] + 2 H+ [periplasm] → 2 H+ [cytosol] + Nicotinamide adenine dinucleotide [cytosol] + Nicotinamide adenine dinucleotide phosphate - reduced [cytosol]
   Genes: SEED_fig_6666666_304727_peg_1887 and SEED_fig_6666666_304727_peg_1888

18. Thioredoxin reductase (NADPH) (TRDR), EC 1.8.1.9
   H+ + Nicotinamide adenine dinucleotide phosphate - reduced + Oxidized thioredoxin → Nicotinamide adenine dinucleotide phosphate + Reduced thioredoxin  (cytosol)
   Genes: SEED_fig_6666666_304727_peg_1590 or SEED_fig_6666666_304727_peg_248 or SEED_fig_6666666_304727_peg_3564 or SEED_fig_6666666_304727_peg_91 or (SEED_fig_6666666_304727_peg_2461 and SEED_fig_6666666_304727_peg_248) or (SEED_fig_6666666_304727_peg_248 and SEED_fig_6666666_304727_peg_3564)

19. Crotonobetainyl-CoA: carnitine CoA transferase (CRNCBCT), EC 2.8.3.21
   L-Carnitine + Crotonobetainyl-CoA ⇌ L-Carnitinyl-CoA + Crotonobetaine  (cytosol)

20. Carnityl-CoA dehydratse (CRNCDH), EC 4.2.1.149
   L-Carnitinyl-CoA ⇌ Crotonobetainyl-CoA + H2O  (cytosol)
   Genes: SEED_fig_6666666_304727_peg_588

21. CYO1a
   2 H+ [cytosol] + 2 Ferricytochrome c [cytosol] + Ubiquinol [cytosol] → 2 H+ [extracellular space] + 2 Ferrocytochrome c C42H53FeN8O6S2 [cytosol] + Ubiquinone [cytosol]
   Genes: SEED_fig_6666666_304727_peg_3092

22. CYO1b
   0.5 O2 + 2 Ferrocytochrome c C42H53FeN8O6S2 → H2O + 2 Ferricytochrome c  (cytosol)
   Genes: (SEED_fig_6666666_304727_peg_1362 and SEED_fig_6666666_304727_peg_1363 and SEED_fig_6666666_304727_peg_1365) or (SEED_fig_6666666_304727_peg_2704 and SEED_fig_6666666_304727_peg_2705 and SEED_fig_6666666_304727_peg_2708 and SEED_fig_6666666_304727_peg_4796)

23. Cytochrome oxidase bd (menaquinol-8: 2 protons) (periplasm) (CYTBD2pp)
   2 H+ [cytosol] + Menaquinol 8 [cytosol] + 0.5 O2 [cytosol] → H2O [cytosol] + Menaquinone 8 [cytosol] + 2 H+ [periplasm]
   Genes: SEED_fig_6666666_304727_peg_2900 and SEED_fig_6666666_304727_peg_2901

24. L-Lactate dehydrogenase (menaquinone) (L_LACD3), EC 1.1.2.3
   L-Lactate + Menaquinone 8 → Menaquinol 8 + Pyruvate  (cytosol)
   Genes: SEED_fig_6666666_304727_peg_1570 or SEED_fig_6666666_304727_peg_3230

25. Nitrate reductase (Menaquinol-8) (NO3R2)
   2 H+ [cytosol] + Menaquinol 8 [cytosol] + Nitrate [cytosol] → H2O [cytosol] + Menaquinone 8 [cytosol] + Nitrite [cytosol] + 2 H+ [extracellular space]
   Genes: SEED_fig_6666666_304727_peg_3209 and SEED_fig_6666666_304727_peg_3210 and SEED_fig_6666666_304727_peg_3211 and SEED_fig_6666666_304727_peg_3212

26. NADH dehydrogenase (menaquinone-8 & 0 protons) (NADH10)
   H+ + Menaquinone 8 + Nicotinamide adenine dinucleotide - reduced → Menaquinol 8 + Nicotinamide adenine dinucleotide  (cytosol)
   Genes: SEED_fig_6666666_304727_peg_839 or (SEED_fig_6666666_304727_peg_1932 and SEED_fig_6666666_304727_peg_1937)

27. Nitrate reductase (Menaquinol-8) (periplasm) (NO3R2pp)
   2 H+ [cytosol] + Menaquinol 8 [cytosol] + Nitrate [cytosol] → H2O [cytosol] + Menaquinone 8 [cytosol] + Nitrite [cytosol] + 2 H+ [periplasm]
   Genes: (SEED_fig_6666666_304727_peg_3209 and SEED_fig_6666666_304727_peg_3210 and SEED_fig_6666666_304727_peg_3212) or (SEED_fig_6666666_304727_peg_3210 and SEED_fig_6666666_304727_peg_3211 and SEED_fig_6666666_304727_peg_3212) or (SEED_fig_6666666_304727_peg_3209 and SEED_fig_6666666_304727_peg_3210 and SEED_fig_6666666_304727_peg_3211 and SEED_fig_6666666_304727_peg_3212)

28. NADH dehydrogenase (menaquinone-8 & 3 protons) (periplasm) (NADH17pp), EC 1.6.5.3
   4 H+ [cytosol] + Menaquinone 8 [cytosol] + Nicotinamide adenine dinucleotide - reduced [cytosol] → Menaquinol 8 [cytosol] + Nicotinamide adenine dinucleotide [cytosol] + 3 H+ [periplasm]
   Genes: SEED_fig_6666666_304727_peg_1932 or (SEED_fig_6666666_304727_peg_1932 and SEED_fig_6666666_304727_peg_1935) or (SEED_fig_6666666_304727_peg_1916 and SEED_fig_6666666_304727_peg_1922 and SEED_fig_6666666_304727_peg_1932 and SEED_fig_6666666_304727_peg_1935 and SEED_fig_6666666_304727_peg_1936 and SEED_fig_6666666_304727_peg_1937 and SEED_fig_6666666_304727_peg_1938 and SEED_fig_6666666_304727_peg_1939)

29. NADH dehydrogenase (menaquinone-8 & 2 protons) (NADH7), EC 1.6.5.3
   3 H+ [cytosol] + Menaquinone 8 [cytosol] + Nicotinamide adenine dinucleotide - reduced [cytosol] → Menaquinol 8 [cytosol] + Nicotinamide adenine dinucleotide [cytosol] + 2 H+ [extracellular space]
   Genes: SEED_fig_6666666_304727_peg_839 or (SEED_fig_6666666_304727_peg_1932 and SEED_fig_6666666_304727_peg_1935)

30. Cytochrome oxidase bd (plastocianine-8  2 protons) (periplasm) (CYTBDpp_1)
   0.5 O2 + Plastoquinol → H2O + Plastoquinone  (periplasm)

31. NAD(P)H dehydrogenase (plastoquinone-8 & 3 protons) (periplasm) (NDH1_1p)
   4 H+ [cytosol] + Nicotinamide adenine dinucleotide phosphate - reduced [cytosol] + Plastoquinone [periplasm] → Nicotinamide adenine dinucleotide phosphate [cytosol] + 3 H+ [periplasm] + Plastoquinol [periplasm]
   Genes: SEED_fig_6666666_304727_peg_1935 and SEED_fig_6666666_304727_peg_1936 and SEED_fig_6666666_304727_peg_3382

32. NAD(P)H dehydrogenase (plastoquinone-8 & 3 protons) (periplasm) (NDH1_2p)
   4 H+ [cytosol] + Nicotinamide adenine dinucleotide - reduced [cytosol] + Plastoquinone [periplasm] → Nicotinamide adenine dinucleotide [cytosol] + 3 H+ [periplasm] + Plastoquinol [periplasm]
   Genes: SEED_fig_6666666_304727_peg_1935 and SEED_fig_6666666_304727_peg_1936 and SEED_fig_6666666_304727_peg_3382

33. NADH dehydrogenase (demethylmenaquinone-8 & 3 protons) (periplasm) (NADH18pp), EC 1.6.5.3
   2-Demethylmenaquinone 8 [cytosol] + 4 H+ [cytosol] + Nicotinamide adenine dinucleotide - reduced [cytosol] → 2-Demethylmenaquinol 8 [cytosol] + Nicotinamide adenine dinucleotide [cytosol] + 3 H+ [periplasm]
   Genes: SEED_fig_6666666_304727_peg_1932 and SEED_fig_6666666_304727_peg_1935

34. Trimethylamine N-oxide reductase (demethylmenaquinol 8) (TMAOR2e)
   2-Demethylmenaquinol 8 [cytosol] + H+ [extracellular space] + Trimethylamine N-oxide [extracellular space] → 2-Demethylmenaquinone 8 [cytosol] + H2O [extracellular space] + Trimethylamine [extracellular space]

35. NADH dehydrogenase (demethylmenaquinone-8 & 2.8 protons) (NADH8), EC 1.6.5.3
   2-Demethylmenaquinone 8 [cytosol] + 3.8 H+ [cytosol] + Nicotinamide adenine dinucleotide - reduced [cytosol] → 2-Demethylmenaquinol 8 [cytosol] + Nicotinamide adenine dinucleotide [cytosol] + 2.8 H+ [extracellular space]
   Genes: SEED_fig_6666666_304727_peg_839 or (SEED_fig_6666666_304727_peg_1932 and SEED_fig_6666666_304727_peg_1935)

36. NADH dehydrogenase (demethylmenaquinone-8 & 0 protons) (NADH9)
   2-Demethylmenaquinone 8 + H+ + Nicotinamide adenine dinucleotide - reduced → 2-Demethylmenaquinol 8 + Nicotinamide adenine dinucleotide  (cytosol)
   Genes: SEED_fig_6666666_304727_peg_839 or (SEED_fig_6666666_304727_peg_1932 and SEED_fig_6666666_304727_peg_1937)

Genes: SEED_fig_6666666_304727_peg_217, SEED_fig_6666666_304727_peg_218, SEED_fig_6666666_304727_peg_588, SEED_fig_6666666_304727_peg_3092, SEED_fig_6666666_304727_peg_1362, SEED_fig_6666666_304727_peg_1363, SEED_fig_6666666_304727_peg_1365, SEED_fig_6666666_304727_peg_2704, SEED_fig_6666666_304727_peg_2705, SEED_fig_6666666_304727_peg_2708, SEED_fig_6666666_304727_peg_4796, SEED_fig_6666666_304727_peg_2900, SEED_fig_6666666_304727_peg_2901, SEED_fig_6666666_304727_peg_459, SEED_fig_6666666_304727_peg_2516, SEED_fig_6666666_304727_peg_1570, SEED_fig_6666666_304727_peg_3230, SEED_fig_6666666_304727_peg_839, SEED_fig_6666666_304727_peg_1932, SEED_fig_6666666_304727_peg_1937, SEED_fig_6666666_304727_peg_1935, SEED_fig_6666666_304727_peg_1916, SEED_fig_6666666_304727_peg_1922, SEED_fig_6666666_304727_peg_1936, SEED_fig_6666666_304727_peg_1938, SEED_fig_6666666_304727_peg_1939, SEED_fig_6666666_304727_peg_3264, SEED_fig_6666666_304727_peg_3043, SEED_fig_6666666_304727_peg_1775, SEED_fig_6666666_304727_peg_1887, SEED_fig_6666666_304727_peg_1888, SEED_fig_6666666_304727_peg_3382, SEED_fig_6666666_304727_peg_3209, SEED_fig_6666666_304727_peg_3210, SEED_fig_6666666_304727_peg_3211, SEED_fig_6666666_304727_peg_3212, SEED_fig_6666666_304727_peg_4683, SEED_fig_6666666_304727_peg_4684, SEED_fig_6666666_304727_peg_945, SEED_fig_6666666_304727_peg_3639, SEED_fig_6666666_304727_peg_1590, SEED_fig_6666666_304727_peg_248, SEED_fig_6666666_304727_peg_3564, SEED_fig_6666666_304727_peg_91, SEED_fig_6666666_304727_peg_2461